Mergem of iBsu1103v2 translated to bigg (mergem v1.1.0) (felipeg210303/Bacillus_GEMs_Paper): Histidine metabolism
Organism: an organism or community that the file does not name
11 reactions and 11 genes.
The model file names no subsystems; reactions are grouped by the subsystem or pathway that their identifiers have in BiGG, VMH, KEGG or MetaCyc, so a group may be only a fragment of its pathway.

1. L-Histidinol:NAD+ oxidoreductase, EC 1.1.1.23
   NAD_C21H26N7O14P2 + L-Histidinol_C6H12N3O <-> NADH_C21H27N7O14P2 + H+_H + L-Histidinal  (cytosol)
   Genes: peg.3497

2. L-Histidinal:NAD+ oxidoreductase, EC 1.1.1.23
   H2O_H2O + NAD_C21H26N7O14P2 + L-Histidinal <-> NADH_C21H27N7O14P2 + 2 H+_H + L-Histidine_C6H9N3O2  (cytosol)
   Genes: peg.3497

3. L-Histidine ammonia-lyase, EC 4.3.1.3
   L-Histidine_C6H9N3O2 -> NH3_H4N + Urocanate_C6H5N2O2  (cytosol)
   Genes: peg.3940

4. N-(5'-Phospho-D-ribosylformimino)-5-amino-1-, EC 5.3.1.16
   phosphoribosylformiminoaicar-phosphate_C15H23N5O15P2 <-> phosphoribulosylformimino-AICAR-phosphate_C15H23N5O15P2  (cytosol)
   Genes: peg.3494

5. Imidazole-glycerol-3-phosphate synthase, EC 2.4.2.-, 4.1.3.-, 4.3.2.
   L-Glutamine_C5H10N2O3 + phosphoribulosylformimino-AICAR-phosphate_C15H23N5O15P2 -> L-Glutamate_C5H8NO4 + H+_H + D-erythro-imidazol-glycerol-phosphate_C6H10N2O6P + AICAR_C9H14N4O8P  (cytosol)
   Genes: peg.3493 and peg.3495

6. D-erythro-1-(Imidazol-4-yl)glycerol 3-phosphate hydro-lyase, EC 4.2.1.19
   D-erythro-imidazol-glycerol-phosphate_C6H10N2O6P -> H2O_H2O + imidazole acetol-phosphate  (cytosol)
   Genes: peg.3496

7. 1-(5-phospho-D-ribosyl)-AMP 1,6-hydrolase, EC 3.5.4.19
   H2O_H2O + Phosphoribosyl-AMP_C15H21N5O14P2 <-> phosphoribosylformiminoaicar-phosphate_C15H23N5O15P2  (cytosol)
   Genes: peg.3492

8. 4-imidazolone-5-propanoate amidohydrolase, EC 3.5.2.7
   H2O_H2O + 4-Imidazolone-5-propanoate_C6H7N2O3 -> N-Formimino-L-glutamate_C6H9N2O4  (cytosol)
   Genes: peg.3942

9. N-Formyl-L-aspartate amidohydrolase, EC 3.5.1.8
   H2O_H2O + N-Formyl-L-aspartate <-> L-Aspartate_C4H6NO4 + Formate_CHO2  (cytosol)
   Genes: peg.1458 or peg.1574

10. N-Formyl-L-glutamate amidohydrolase, EC 3.5.1.68
   H2O_H2O + N-Formyl-L-glutamate_C6H7NO5 <-> L-Glutamate_C5H8NO4 + Formate_CHO2  (cytosol)
   Genes: peg.1458 or peg.1574

11. N-Formimino-L-glutamate formiminohydrolase, EC 3.5.3.8
   L-Glutamate_C5H8NO4 + Formamide_CH3NO -> H2O_H2O + N-Formimino-L-glutamate_C6H9N2O4  (cytosol)
   Genes: peg.3943